Phenylalanine, tyrosine and tryptophan biosynthesis in Aeromonas veronii
Subsystem of 654.213 (emmamglass/ProbioticsAndWomensHealth), a genome-scale metabolic model of Aeromonas veronii. It holds 19 reactions and 31 genes.
The model file names no subsystems; reactions are grouped by the subsystem or pathway that their identifiers have in BiGG, VMH, KEGG or MetaCyc, so a group may be only a fragment of its pathway.
Gene identifiers with a prefix, such as pru:PRU_0284, appear to be sequence matches in KEGG and can belong to other species.

1. L-Arogenate hydro-lyase (decarboxylating) (rxn19253_c), EC 4.2.1.51, 4.2.1.91
   Pretyrosine + H+ -> L-Phenylalanine + H2O + CO2  (cytosol)
   Genes: pru:PRU_0284 or mgo:AFA91_22535 or pmeg:FNZ07_33140 or ful:C4N20_13790 or avr:B565_3120 or pla:Plav_0286 or bot:CIT37_31085 or pau:PA14_19140 or anx:ACH33_05130

2. Shikimate 5-Dehydrogenase (rxn27110_c), EC 1.1.1.25, 1.1.1.282
   Shikimate + NADP <-> 3-Dehydroshikimate + NADPH + H+  (cytosol)
   Genes: cap:CLDAP_13020 or avr:B565_3802

3. 3-DEHYDROQUINATE-DEHYDRATASE-RXN (rxn30580_c), EC 4.2.1.10
   5-Dehydroquinate <-> H2O + 3-Dehydroshikimate  (cytosol)
   Genes: avr:B565_3238

4. Dahpsyn-Rxn.N (rxn38069_c), EC 2.5.1.54, 4.1.2.15
   H2O + Phosphoenolpyruvate + D-Erythrose4-phosphate -> DAHP + Phosphate  (cytosol)
   Genes: avr:B565_2251 or avr:B565_2639 or avo:AMS64_15280 or avo:AMS64_12700

5. 3-Dehydroquinate-Synthase-Rxn.D (rxn32559_c), EC 4.2.3.4
   DAHP -> 5-Dehydroquinate + Phosphate  (cytosol)
   Genes: avo:AMS64_06600

6. ATP:shikimate 3-phosphotransferase (rxn38710_c), EC 2.7.1.71
   ATP + Shikimate <-> 3-phosphoshikimate + ADP + H+  (cytosol)
   Genes: avr:B565_0969

7. 3-Phosphoshikimate 1-Carboxyvinyltransferase (rxn33166_c), EC 2.5.1.19
   Phosphoenolpyruvate + 3-phosphoshikimate -> Phosphate + 5-O--1-Carboxyvinyl-3-phosphoshikimate  (cytosol)
   Genes: avr:B565_2252

8. Chorismate Synthase (rxn32460_c), EC 4.2.3.5
   5-O--1-Carboxyvinyl-3-phosphoshikimate -> Phosphate + Chorismate  (cytosol)
   Genes: brv:CFK39_00005 or clap:NCTC11466_01257 or ahd:AI20_08760

9. ANS (rxn38043_c), EC 4.1.3.27
   L-Glutamine + Chorismate -> Pyruvate + L-Glutamate + H+ + Anthranilate  (cytosol)
   Genes: avo:AMS64_16875 or ahy:AHML_15660

10. ANPRT (rxn38274_c), EC 2.4.2.18
   Anthranilate + PRPP -> PPi + H+ + N-5-phosphoribosyl-anthranilate  (cytosol)
   Genes: daa:AKL17_1428 or ahy:AHML_15665

11. Pra Isomerase (rxn28082_c), EC 5.3.1.24
   N-5-phosphoribosyl-anthranilate <-> 1-(2-carboxyphenylamino)-1-deoxyribulose 5-phosphate  (cytosol)
   Genes: avo:AMS64_16890

12. 1-(2-Carboxyphenylamino)-1-deoxy-D-ribulose-5-phosphate (rxn33706_c), EC 4.1.1.48
   1-(2-carboxyphenylamino)-1-deoxyribulose 5-phosphate + H+ -> Indoleglycerol phosphate + H2O + CO2  (cytosol)
   Genes: avo:AMS64_16890

13. (1S,2R)-1-C-(Indol-3-Yl)Glycerol 3-Phosphate D-Glyceraldehyde-3-Phosphate-Lyase (rxn33281_c), EC 4.1.2.8, 4.2.1.20
   Indoleglycerol phosphate <-> indol + Glyceraldehyde3-phosphate  (cytosol)
   Genes: avo:AMS64_16895 or avr:B565_2827

14. L-Serine hydro-lyase (adding indoleglycerol-phosphate) (rxn30979_c), EC 4.2.1.122, 4.2.1.20
   L-Serine + indol -> L-Tryptophan + H2O  (cytosol)
   Genes: avo:AMS64_16895 or avr:B565_2827

15. Chorismate Pyruvate-Lyase (Amino-Accepting; Anthranilate-Forming) (rxn32242_c), EC 4.1.3.27
   NH3 + Chorismate -> H2O + Pyruvate + H+ + Anthranilate  (cytosol)
   Genes: avo:AMS64_16875 or ahy:AHML_15660

16. Chorismate Mutase (rxn33299_c), EC 5.4.99.5
   Chorismate -> Prephenate  (cytosol)
   Genes: avr:B565_3120 or avr:B565_1415

17. Prephenate Dehydratase (rxn33346_c), EC 4.2.1.51, 4.2.1.91
   Prephenate + H+ -> Phenylpyruvate + H2O + CO2  (cytosol)
   Genes: pru:PRU_0284 or mgo:AFA91_22535 or pmeg:FNZ07_33140 or ful:C4N20_13790 or avr:B565_3120 or pla:Plav_0286 or bot:CIT37_31085 or pau:PA14_19140 or anx:ACH33_05130

18. L-arogenate:2-oxoglutarate aminotransferase (rxn37694_c), EC 2.6.1.57, 2.6.1.78
   Oxaloacetate + Pretyrosine <-> L-Aspartate + Prephenate  (cytosol)
   Genes: avo:AMS64_20525

19. Prephenate Dehydrogenase (rxn33078_c), EC 1.3.1.12
   NAD + Prephenate -> NADH + CO2 + p-hydroxyphenylpyruvate  (cytosol)
   Genes: avr:B565_1415

Genes: pru:PRU_0284, mgo:AFA91_22535, pmeg:FNZ07_33140, ful:C4N20_13790, avr:B565_3120, pla:Plav_0286, bot:CIT37_31085, pau:PA14_19140, anx:ACH33_05130, cap:CLDAP_13020, avr:B565_3802, avo:AMS64_16890, avo:AMS64_16895, avr:B565_2827, avr:B565_2251, avr:B565_2639, avo:AMS64_15280, avo:AMS64_12700, avo:AMS64_06600, daa:AKL17_1428, ahy:AHML_15665, avr:B565_0969, brv:CFK39_00005, clap:NCTC11466_01257, ahd:AI20_08760, avo:AMS64_16875, ahy:AHML_15660, avr:B565_3238, avr:B565_2252, avr:B565_1415, avo:AMS64_20525